Cell Envelope Biosynthesis in Escherichia coli O25:H4 (genome 2067421.3)
Subsystem of BiGGr 2067421_3, a genome-scale metabolic model of Escherichia coli O25:H4 (genome 2067421.3). It holds 54 reactions and 40 genes.
The model file names no subsystems; reactions are grouped by the subsystem or pathway that their identifiers have in BiGG, VMH, KEGG or MetaCyc, so a group may be only a fragment of its pathway.

- alpha-D-glucosamine 1-phosphate(1-) <=> alpha-D-glucosamine 6-phosphate(1-) in the cytosol. phosphoglucosamine mutase (EC 5.4.2.10), encoded by MGNJPJKJ_00540.
- D-glutamate(1-) <=> L-glutamate(1-) in the cytosol. glutamate racemase (EC 5.1.1.3), encoded by MGNJPJKJ_04567. Rhea 12813.
- acetyl-CoA(4-) + alpha-D-glucosamine 1-phosphate(1-) => N-acetyl-alpha-D-glucosamine 1-phosphate(2-) + coenzyme A(4-) + hydron in the cytosol. glucosamine-1-phosphate N-acetyltransferase (EC 2.3.1.157, 2.3.1.4), encoded by MGNJPJKJ_04823. Rhea 13725.
- N-acetyl-alpha-D-glucosamine 1-phosphate(2-) + hydron + UTP(4-) => diphosphate(3-) + UDP-N-acetyl-alpha-D-glucosamine(2-) in the cytosol. UDP-N-acetylglucosamine diphosphorylase (EC 2.7.7.23), encoded by MGNJPJKJ_04823. Rhea 13509.
- UDP-N-acetyl-alpha-D-glucosamine(2-) <=> UDP-N-acetyl-alpha-D-mannosamine(2-) in the cytosol. UDP-N-acetylglucosamine 2-epimerase (EC 5.1.3.14), encoded by MGNJPJKJ_04773. Rhea 17213.
- H2O + 2 NAD(1-) + UDP-N-acetyl-alpha-D-mannosamine(2-) => 3 hydron + 2 NADH(2-) + UDP-N-acetyl-alpha-D-mannosaminouronate(3-) in the cytosol. UDP-N-acetyl-D-mannosamine oxidoreductase (EC 1.1.1.336), encoded by MGNJPJKJ_04772. Rhea 25780.
- GDP-4-dehydro-6-deoxy-alpha-D-mannose(2-) + hydron + NADPH(4-) => GDP-beta-L-fucose(2-) + NADP(3-) in the cytosol. GDP-4-oxo-L-fucose reductase (EC 1.1.1.271), encoded by MGNJPJKJ_01750. Rhea 18885.
- dTTP(4-) + D-glucopyranose 1-phosphate(2-) + hydron => dTDP-alpha-D-glucose(2-) + diphosphate(3-) in the cytosol. glucose-1-phosphate thymidylyltransferase (EC 2.7.7.24), encoded by MGNJPJKJ_01763 or MGNJPJKJ_04770.
- dTDP-alpha-D-glucose(2-) => dTDP-4-dehydro-6-deoxy-alpha-D-glucose(2-) + H2O in the cytosol. dTDPglucose 4,6-dehydratase (EC 4.2.1.46), encoded by MGNJPJKJ_04771 or MGNJPJKJ_01761. Rhea 17221.
- dTDP-4-dehydro-6-deoxy-alpha-D-glucose(2-) => dTDP-4-dehydro-beta-L-rhamnose(2-) in the cytosol. dTDP-4-dehydrorhamnose 3,5-epimerase (EC 5.1.3.13), encoded by GAP. Rhea 16969.
- dTDP-4-dehydro-beta-L-rhamnose(2-) + hydron + NADPH(4-) => dTDP-6-deoxy-beta-L-mannose(2-) + NADP(3-) in the cytosol. dTDP-4-dehydrorhamnose reductase (EC 1.1.1.133), encoded by MGNJPJKJ_01762. Rhea 21796.
- hydron + NADPH(4-) + UDP-N-acetyl-3-O-(1-carboxylatovinyl)-alpha-D-glucosamine(3-) => NADP(3-) + UDP-N-acetyl-alpha-D-muramate(3-) in the cytosol. UDP-N-acetylenolpyruvoylglucosamine reductase (EC 1.3.1.98), encoded by MGNJPJKJ_04561. Rhea 12248.
- L-alanine + ATP(4-) + UDP-N-acetyl-alpha-D-muramate(3-) => ADP(3-) + hydron + phosphate + UDP-N-acetylmuramoyl-L-alaninate(3-) in the cytosol. UDP-N-acetylmuramoyl-L-alanine synthetase (EC 6.3.2.8), encoded by MGNJPJKJ_03959.
- 2 D-alanine + ATP(4-) <=> ADP(3-) + D-alanyl-D-alanine zwitterion + hydron + phosphate in the cytosol. D-alanine-D-alanine ligase (reversible) (EC 6.3.2.4), encoded by MGNJPJKJ_03660 or MGNJPJKJ_03958. Rhea 11224.
- D-alanyl-D-alanine zwitterion + ATP(4-) + UDP-N-acetyl-alpha-D-muramoyl-L-alanyl-D-gamma-glutamyl-meso-2,6-diaminoheptanedioate(4-) => ADP(3-) + hydron + phosphate + UDP-N-acetylmuramoyl-L-alanyl-gamma-D-glutamyl-meso-2,6-diaminopimeloyl-D-alanyl-D-alaninate(4-) in the cytosol. UDP-N-acetylmuramoyl-L-alanyl-D-glutamyl-meso-2,6-diaminopimeloyl-D-alanyl-D-alanine synthetase (EC 6.3.2.10), encoded by MGNJPJKJ_03964. Rhea 28374.
- D-glucopyranose 1-phosphate(2-) + hydron + UTP(4-) => diphosphate(3-) + UDP-alpha-D-glucose(2-) in the cytosol. UTP-glucose-1-phosphate uridylyltransferase (irreversible) (EC 2.7.7.64, 2.7.7.9), encoded by MGNJPJKJ_01760.
- H2O + 2 NAD(1-) + UDP-alpha-D-glucose(2-) => 3 hydron + 2 NADH(2-) + UDP-alpha-D-glucuronate(3-) in the cytosol. UDPglucose 6-dehydrogenase (EC 1.1.1.22), encoded by MGNJPJKJ_01773. Rhea 23596.
- GDP(3-) + hydron + alpha-D-mannose 1-phosphate(2-) => GDP-alpha-D-mannose(2-) + phosphate in the cytosol. mannose-1-phosphate guanylyltransferase (GDP) (EC 2.7.7.22), encoded by MGNJPJKJ_01753. Rhea 12905.
- GDP-alpha-D-mannose(2-) + H2O => GDP(3-) + hydron + D-mannopyranose in the cytosol. GDP-mannose mannosyl hydrolase, encoded by MGNJPJKJ_01751. Rhea 28102.
- GDP-alpha-D-mannose(2-) + H2O => guanosine 5'-monophosphate(2-) + 2 hydron + alpha-D-mannose 1-phosphate(2-) in the cytosol. GDP-mannose phyrophosphatase (EC 3.6.1.-, 3.6.1.21), encoded by MGNJPJKJ_01323. Rhea 27978.
- ditrans,polycis-undecaprenyl phosphate(2-) + UDP-alpha-D-glucose(2-) <=> alpha-D-glucosyl ditrans,polycis-undecaprenyl diphosphate(2-) + uridine 5'-monophosphate(2-) in the cytosol. undecaprenyl-phosphate glucose phosphotransferase, encoded by MGNJPJKJ_01755. Rhea 28126.
- ditrans,polycis-undecaprenyl phosphate(2-) + UDP-N-acetylmuramoyl-L-alanyl-gamma-D-glutamyl-meso-2,6-diaminopimeloyl-D-alanyl-D-alaninate(4-) => undecaprenyldiphospho-N-acetylmuramoyl-L-alanyl-D-gamma-glutamyl-meso-2,6-diaminopimeloyl-D-alanyl-D-alanine(4-) + uridine 5'-monophosphate(2-) in the cytosol. phospho-N-acetylmuramoyl-pentapeptide-transferase (meso-2,6-diaminopimelate) (EC 2.7.8.13), encoded by MGNJPJKJ_03963. Rhea 28386.
- UDP-N-acetyl-alpha-D-glucosamine(2-) + undecaprenyldiphospho-N-acetylmuramoyl-L-alanyl-D-gamma-glutamyl-meso-2,6-diaminopimeloyl-D-alanyl-D-alanine(4-) => hydron + undecaprenyldiphospho-N-acetyl-(N-acetylglucosaminyl)muramoyl-L-alanyl-D-gamma-glutamyl-meso-2,6-diaminopimeloyl-D-alanyl-D-alanine(4-) + UDP(3-) in the cytosol. UDP-N-acetylglucosamine-N-acetylmuramyl-(pentapeptide)pyrophosphoryl-undecaprenol N-acetylglucosamine transferase (EC 2.4.1.227), encoded by MGNJPJKJ_03960. Rhea 31227.
- ATP(4-) + D-glutamate(1-) + UDP-N-acetylmuramoyl-L-alaninate(3-) => ADP(3-) + hydron + phosphate + UDP-N-acetyl-alpha-D-muramoyl-L-alanyl-D-glutamate(4-) in the cytosol. UDP-N-acetylmuramoyl-L-alanyl-D-glutamate synthetase (EC 6.3.2.9), encoded by MGNJPJKJ_03962.
- meso-2,6-diaminopimelic acid dizwitterion + ATP(4-) + UDP-N-acetyl-alpha-D-muramoyl-L-alanyl-D-glutamate(4-) => ADP(3-) + hydron + phosphate + UDP-N-acetyl-alpha-D-muramoyl-L-alanyl-D-gamma-glutamyl-meso-2,6-diaminoheptanedioate(4-) in the cytosol. UDP-N-acetylmuramoyl-L-alanyl-D-glutamyl-meso-2,6-diaminopimelate synthetase (EC 6.3.2.13), encoded by MGNJPJKJ_03965. Rhea 23676.
- UDP-N-acetyl-alpha-D-mannosaminouronate(3-) + N-acetyl-alpha-D-glucosaminyl-1-diphospho-ditrans,polycis-undecaprenol(2-) => hydron + UDP(3-) + beta-D-ManNAcA-(1->4)-alpha-D-GlcNAc-1-diphospho-ditrans,polycis-undecaprenol(3-) in the cytosol. UDP-N-acetyl-D-mannosaminuronic acid transferase (EC 2.4.1.180), encoded by MGNJPJKJ_04764. Rhea 28366.
- UDP-N-acetyl-alpha-D-glucosamine(2-) + ditrans,polycis-undecaprenyl phosphate(2-) => uridine 5'-monophosphate(2-) + N-acetyl-alpha-D-glucosaminyl-1-diphospho-ditrans,polycis-undecaprenol(2-) in the cytosol. UDP-N-acetylglucosamine:undecaprenylphosphate N-acetylglucosamine -1-phosphate transferase, encoded by MGNJPJKJ_04775. Rhea 28090.
- ATP(4-) [cytosol] + coenzyme A(4-) [cytosol] + hydron [periplasm] + hexadecanoate [periplasm] => adenosine 5'-monophosphate(2-) [cytosol] + hydron [cytosol] + palmitoyl-CoA(4-) [cytosol] + diphosphate(3-) [cytosol]. fatty-acid-CoA ligase (hexadecanoate transport via vectoral Co-A coupling), encoded by MGNJPJKJ_02206 or MGNJPJKJ_02110.
- H2O + palmitoyl-CoA(4-) => coenzyme A(4-) + hydron + hexadecanoate in the cytosol. fatty-acid-CoA thioesterase (hexadecanoate) (EC 3.1.2.2, 3.1.2.22), encoded by MGNJPJKJ_03590. Rhea 16645.
- ATP(4-) [cytosol] + coenzyme A(4-) [cytosol] + hydron [periplasm] + octadecanoate [periplasm] => adenosine 5'-monophosphate(2-) [cytosol] + hydron [cytosol] + diphosphate(3-) [cytosol] + stearoyl-CoA(4-) [cytosol]. fatty-acid-CoA ligase (octadecanoate transport via vectoral Co-A coupling), encoded by MGNJPJKJ_02206 or MGNJPJKJ_02110.
- H2O + stearoyl-CoA(4-) => coenzyme A(4-) + hydron + octadecanoate in the cytosol. fatty-acid-CoA thioesterase (octadecanoate) (EC 3.1.2.2), encoded by MGNJPJKJ_03590. Rhea 30139.
- ATP(4-) [cytosol] + coenzyme A(4-) [cytosol] + hydron [periplasm] + octanoate [periplasm] => adenosine 5'-monophosphate(2-) [cytosol] + hydron [cytosol] + octanoyl-CoA(4-) [cytosol] + diphosphate(3-) [cytosol]. fatty-acid-CoA ligase (octanoate transport via vectoral Co-A coupling), encoded by MGNJPJKJ_02110 or MGNJPJKJ_02206.
- H2O + octanoyl-CoA(4-) => coenzyme A(4-) + hydron + octanoate in the cytosol. fatty-acid-CoA thioesterase (octanoate), encoded by MGNJPJKJ_03590. Rhea 30143.
- ATP(4-) [cytosol] + coenzyme A(4-) [cytosol] + hydron [periplasm] + hexanoate [periplasm] => adenosine 5'-monophosphate(2-) [cytosol] + hydron [cytosol] + hexanoyl-CoA(4-) [cytosol] + diphosphate(3-) [cytosol]. fatty-acid-CoA ligase (hexanoate transport via vectoral Co-A coupling), encoded by MGNJPJKJ_02110 or MGNJPJKJ_02206.
- H2O + hexanoyl-CoA(4-) => coenzyme A(4-) + hydron + hexanoate in the cytosol. fatty-acid-CoA thioesterase (hexanoate), encoded by MGNJPJKJ_03590. Rhea 40115.
- ATP(4-) [cytosol] + coenzyme A(4-) [cytosol] + decanoate [periplasm] + hydron [periplasm] => adenosine 5'-monophosphate(2-) [cytosol] + decanoyl-CoA(4-) [cytosol] + hydron [cytosol] + diphosphate(3-) [cytosol]. fatty-acid-CoA ligase (decanoate transport via vectoral Co-A coupling), encoded by MGNJPJKJ_02110 or MGNJPJKJ_02206.
- decanoyl-CoA(4-) + H2O => coenzyme A(4-) + decanoate + hydron in the cytosol. fatty-acid-CoA thioesterase (decanoate) (EC 3.1.2.2), encoded by MGNJPJKJ_03590. Rhea 40059.
- ATP(4-) [cytosol] + coenzyme A(4-) [cytosol] + dodecanoate [periplasm] + hydron [periplasm] => adenosine 5'-monophosphate(2-) [cytosol] + lauroyl-CoA(4-) [cytosol] + hydron [cytosol] + diphosphate(3-) [cytosol]. fatty-acid-CoA ligase (dodecanoate transport via vectoral Co-A coupling), encoded by MGNJPJKJ_02206 or MGNJPJKJ_02110.
- lauroyl-CoA(4-) + H2O => coenzyme A(4-) + dodecanoate + hydron in the cytosol. fatty-acid-CoA thioesterase (dodecanoate) (EC 3.1.2.2), encoded by MGNJPJKJ_03590. Rhea 30135.
- ATP(4-) [cytosol] + coenzyme A(4-) [cytosol] + hydron [periplasm] + tetradecanoate [periplasm] => adenosine 5'-monophosphate(2-) [cytosol] + hydron [cytosol] + diphosphate(3-) [cytosol] + myristoyl-CoA(4-) [cytosol]. fatty-acid-CoA ligase (tetradecanoate transport via vectoral Co-A coupling), encoded by MGNJPJKJ_02206 or MGNJPJKJ_02110.
- H2O + myristoyl-CoA(4-) => coenzyme A(4-) + hydron + tetradecanoate in the cytosol. fatty-acid-CoA thioesterase (tetradecanoate) (EC 3.1.2.2), encoded by MGNJPJKJ_03590. Rhea 40119.
- ATP(4-) [cytosol] + coenzyme A(4-) [cytosol] + hydron [periplasm] + oleate [periplasm] => adenosine 5'-monophosphate(2-) [cytosol] + hydron [cytosol] + oleoyl-CoA(4-) [cytosol] + diphosphate(3-) [cytosol]. fatty-acid-CoA ligase (octadecenoate transport via vectoral Co-A coupling), encoded by MGNJPJKJ_02110 or MGNJPJKJ_02206.
- H2O + oleoyl-CoA(4-) => coenzyme A(4-) + hydron + oleate in the cytosol. fatty-acid-CoA thioesterase (octadecenoate), encoded by MGNJPJKJ_03590. Rhea 40139.
- ATP(4-) [cytosol] + coenzyme A(4-) [cytosol] + hydron [periplasm] + myristoleate [periplasm] => adenosine 5'-monophosphate(2-) [cytosol] + hydron [cytosol] + diphosphate(3-) [cytosol] + (9Z)-myristoleoyl-CoA(4-) [cytosol]. fatty-acid-CoA ligase (tetradecenoate transport via vectoral Co-A coupling), encoded by MGNJPJKJ_02206 or MGNJPJKJ_02110.
- H2O + (9Z)-myristoleoyl-CoA(4-) => coenzyme A(4-) + hydron + myristoleate in the cytosol. fatty-acid-CoA thioesterase (tetradecenoate), encoded by MGNJPJKJ_03590. Rhea 40135.
- ATP(4-) [cytosol] + coenzyme A(4-) [cytosol] + hydron [periplasm] + palmitoleate [periplasm] => adenosine 5'-monophosphate(2-) [cytosol] + hydron [cytosol] + palmitoleoyl-CoA(4-) [cytosol] + diphosphate(3-) [cytosol]. fatty-acid-CoA ligase (hexadecenoate transport via vectoral Co-A coupling), encoded by MGNJPJKJ_02110 or MGNJPJKJ_02206.
- H2O + palmitoleoyl-CoA(4-) => coenzyme A(4-) + hydron + palmitoleate in the cytosol. fatty-acid-CoA thioesterase (hexadecenoate), encoded by MGNJPJKJ_03590. Rhea 40131.
- beta-D-fructofuranose 6-phosphate(2-) + L-glutamine => alpha-D-glucosamine 6-phosphate(1-) + L-glutamate(1-) in the cytosol. glutamine-fructose-6-phosphate transaminase (EC 2.6.1.16), encoded by MGNJPJKJ_04824.
- ethanolaminium(1+) => acetaldehyde + ammonium in the cytosol. Ethanolamine ammonia-lyase (EC 4.3.1.7), encoded by MGNJPJKJ_01340 and MGNJPJKJ_01341. Rhea 15313.
- H2O + 1D-myo-inositol 1-phosphate(2-) => myo-inositol + phosphate in the cytosol. myo-inositol 1-phosphatase (EC 3.1.3.25), encoded by MGNJPJKJ_01263. Rhea 27670.
- H2O + ditrans,polycis-undecaprenyl diphosphate(3-) => hydron + phosphate + ditrans,polycis-undecaprenyl phosphate(2-) in the cytosol. undecaprenyl-diphosphatase, encoded by MGNJPJKJ_03222 or MGNJPJKJ_02509 or MGNJPJKJ_00652. Rhea 28094.
- H2O + ditrans,polycis-undecaprenyl diphosphate(3-) => hydron + phosphate + ditrans,polycis-undecaprenyl phosphate(2-) in the periplasm. undecaprenyl-diphosphatase (periplasm), encoded by MGNJPJKJ_02509 or MGNJPJKJ_00652 or MGNJPJKJ_03222. Rhea 28094.
- 5-dehydro-4-deoxy-D-glucuronate => 3-deoxy-D-glycero-hexo-2,5-diulosonate in the cytosol. 5-keto-4-deoxyuronate isomerase, encoded by MGNJPJKJ_00960. Rhea 23896.
- UDP-alpha-D-galactose(2-) => UDP-alpha-D-galactofuranose(2-) in the cytosol. UDPgalactopyranose mutase (EC 5.4.99.9), encoded by GAP. Rhea 24132.